Pathway: Biosynthesis of amino acids - Dellaglioa kimchii
KEGG pathway dki01230
Organism: Dellaglioa kimchii (Prokaryotes > Bacteria > Bacilli > Dellaglioa)
Derived from the reference map by orthology, which does not show that the pathway is active here.
Only part of this genome's gene assignments is listed here.
Class: Pathway map

## Formaldehyde assimilation, ribulose monophosphate pathway (module M00345, complete in this genome)
1) D-Ribulose 5-phosphate + Formaldehyde <=> D-arabino-Hex-3-ulose 6-phosphate. Reaction R05338.
2) D-arabino-Hex-3-ulose 6-phosphate <=> D-Fructose 6-phosphate (R05339, EC 5.3.1.27). Catalysed by 6-phospho-3-hexuloisomerase: hxlB (ACE83Q_00270).
3) D-Fructose 6-phosphate <=> D-Fructose 1,6-bisphosphate. ATP + D-Fructose 6-phosphate <=> ADP + D-Fructose 1,6-bisphosphate (R00756, EC 2.7.1.11). Catalysed by 6-phosphofructokinase 1: pfkA (ACE83Q_02155).
4) D-Fructose 1,6-bisphosphate <=> D-Glyceraldehyde 3-phosphate. D-Fructose 1,6-bisphosphate <=> Glycerone phosphate + D-Glyceraldehyde 3-phosphate (R01068, EC 4.1.2.13). Catalysed by fructose-bisphosphate aldolase, class II: fba (ACE83Q_05580).

## Lysine biosynthesis, acetyl-DAP pathway, aspartate => lysine (module M00525, partly present)
1) L-Aspartate => 4-Phospho-L-aspartate. ATP + L-Aspartate <=> ADP + 4-Phospho-L-aspartate (R00480, EC 2.7.2.4). Catalysed by aspartate kinase: dapG (ACE83Q_01430).
2) 4-Phospho-L-aspartate => L-Aspartate 4-semialdehyde. Reaction R02291.
3) L-Aspartate 4-semialdehyde => (2S,4S)-4-Hydroxy-2,3,4,5-tetrahydrodipicolinate. L-Aspartate 4-semialdehyde + Pyruvate <=> (2S,4S)-4-Hydroxy-2,3,4,5-tetrahydrodipicolinate + H2O (R10147, EC 4.3.3.7). Catalysed by 4-hydroxy-tetrahydrodipicolinate synthase: dapA (ACE83Q_01670).
4) (2S,4S)-4-Hydroxy-2,3,4,5-tetrahydrodipicolinate => 2,3,4,5-Tetrahydrodipicolinate. 2,3,4,5-Tetrahydrodipicolinate + NAD+ + H2O <=> (2S,4S)-4-Hydroxy-2,3,4,5-tetrahydrodipicolinate + NADH + H+ (R04198, EC 1.17.1.8). Catalysed by 4-hydroxy-tetrahydrodipicolinate reductase: dapB (ACE83Q_02255). Alternatively: 2,3,4,5-Tetrahydrodipicolinate + NADP+ + H2O <=> (2S,4S)-4-Hydroxy-2,3,4,5-tetrahydrodipicolinate + NADPH + H+ (R04199, EC 1.17.1.8). Catalysed by 4-hydroxy-tetrahydrodipicolinate reductase: dapB.
5) 2,3,4,5-Tetrahydrodipicolinate => N-Acetyl-L-2-amino-6-oxopimelate. 2,3,4,5-Tetrahydrodipicolinate + Acetyl-CoA + H2O <=> N-Acetyl-L-2-amino-6-oxopimelate + CoA (R04364, EC 2.3.1.89). Catalysed by tetrahydrodipicolinate N-acetyltransferase: dapD (ACE83Q_03755).
6) N-Acetyl-L-2-amino-6-oxopimelate => N6-Acetyl-LL-2,6-diaminoheptanedioate. Reaction R04467.
7) N6-Acetyl-LL-2,6-diaminoheptanedioate => LL-2,6-Diaminoheptanedioate. Reaction R02733.
8) LL-2,6-Diaminoheptanedioate <=> meso-2,6-Diaminoheptanedioate (R02735, EC 5.1.1.7). Catalysed by diaminopimelate epimerase: dapF (ACE83Q_01520).
9) meso-2,6-Diaminoheptanedioate => L-Lysine. Reaction R00451.

## Further reactions
  Glycerone phosphate <=> D-Glyceraldehyde 3-phosphate. D-Glyceraldehyde 3-phosphate <=> Glycerone phosphate (R01015, EC 5.3.1.1). Catalysed by triosephosphate isomerase (TIM): tpiA (ACE83Q_00640).
  D-Glyceraldehyde 3-phosphate <=> 3-Phospho-D-glyceroyl phosphate. D-Glyceraldehyde 3-phosphate + Orthophosphate + NAD+ <=> 3-Phospho-D-glyceroyl phosphate + NADH + H+ (R01061, EC 1.2.1.12). Catalysed by glyceraldehyde 3-phosphate dehydrogenase (phosphorylating): gap (ACE83Q_00630).
  2-Phospho-D-glycerate <=> Phosphoenolpyruvate. 2-Phospho-D-glycerate <=> Phosphoenolpyruvate + H2O (R00658, EC 4.2.1.11). Catalysed by enolase 1/2/3: eno (ACE83Q_00645).
  L-Methionine => S-Adenosyl-L-methionine. Orthophosphate + Diphosphate + S-Adenosyl-L-methionine <=> ATP + L-Methionine + H2O (R00177, EC 2.5.1.6). Catalysed by S-adenosylmethionine synthetase: metK (ACE83Q_03540).
  Carbamoyl phosphate + L-Ornithine => L-Citrulline. Carbamoyl phosphate + L-Ornithine <=> Orthophosphate + L-Citrulline (R01398, EC 2.1.3.3). Catalysed by ornithine carbamoyltransferase: argF (ACE83Q_06265).
  D-Xylulose 5-phosphate <=> D-Ribulose 5-phosphate. D-Ribulose 5-phosphate <=> D-Xylulose 5-phosphate (R01529, EC 5.1.3.1). Catalysed by ribulose-phosphate 3-epimerase: rpe (ACE83Q_02765).
  D-Ribulose 5-phosphate <=> D-Ribose 5-phosphate. D-Ribose 5-phosphate <=> D-Ribulose 5-phosphate (R01056, EC 5.3.1.6). Catalysed by ribose 5-phosphate isomerase A: rpiA (ACE83Q_04530).
  (S)-1-Pyrroline-5-carboxylate => L-Proline. L-Proline + NADP+ <=> (S)-1-Pyrroline-5-carboxylate + NADPH + H+ (R01251, EC 1.5.1.2). Catalysed by pyrroline-5-carboxylate reductase: proC (ACE83Q_04635).
  L-Aspartate => L-Asparagine. ATP + L-Aspartate + L-Glutamine + H2O <=> AMP + Diphosphate + L-Asparagine + L-Glutamate (R00578, EC 6.3.5.4). Catalysed by asparagine synthase (glutamine-hydrolysing): asnB (ACE83Q_01425).
  L-Glutamate => L-Glutamine. ATP + L-Glutamate + Ammonia <=> ADP + Orthophosphate + L-Glutamine (R00253, EC 6.3.1.2). Catalysed by glutamine synthetase: glnA (ACE83Q_03005).
  Glycine <=> L-Serine. 5,10-Methylenetetrahydrofolate + Glycine + H2O <=> Tetrahydrofolate + L-Serine (R00945, EC 2.1.2.1). Catalysed by glycine hydroxymethyltransferase: glyA (ACE83Q_01100).
  (S)-1-Pyrroline-5-carboxylate => L-Proline. L-Proline + NAD+ <=> (S)-1-Pyrroline-5-carboxylate + NADH + H+ (R01248, EC 1.5.1.2). Catalysed by pyrroline-5-carboxylate reductase: proC.

## Modules complete in this genome
  Formaldehyde assimilation, ribulose monophosphate pathway (M00345)
  Pentose phosphate pathway, archaea, fructose-6P => ribose-5P (M00580)
